Path2Models BMID000000141295: Nitrogen metabolism
Organism: Clostridium phytofermentans (strain ATCC 700394 / DSM 18823 / ISDg)
10 reactions and 16 genes.
The model assigns no subsystems; reactions are grouped by the KEGG pathway of their KEGG reaction, so a group may be only a fragment of its pathway. Arrows are two-way because the pipeline did not curate directions.

1. L-Glutamate:ammonia ligase (ADP-forming), EC 6.3.1.2
   H(+) + L-glutamine zwitterion + ADP + phosphate ⇌ NH4(+) + ATP + L-glutamate  (intracellular)
   Genes: Cphy_0628 or Cphy_3374 or MetaCyc_GHCL_3434_MONOMER or MetaCyc_GHCL_671_MONOMER

2. L-Glutamate:NADP+ oxidoreductase (transaminating), EC 1.4.1.13
   H(+) + 2-oxoglutarate + L-glutamine zwitterion + NADPH ⇌ NADP(+) + 2 L-glutamate  (intracellular)
   Genes: Cphy_2934 or Cphy_3412 or Cphy_0826 or Cphy_3530 or Cphy_2936

3. L-glutamate:NAD+ oxidoreductase (transaminating), EC 1.4.1.14
   H(+) + NADH(2-) + 2-oxoglutarate + L-glutamine zwitterion ⇌ NAD(+) + 2 L-glutamate  (intracellular)
   Genes: Cphy_2934 or Cphy_3412 or Cphy_0826 or Cphy_3530 or Cphy_2936

4. L-Glutamate:NADP+ oxidoreductase (deaminating), EC 1.4.1.13, 1.4.1.2, 1.4.1.3, 1.4.1.4
   H2O + NADP(+) + L-glutamate ⇌ H(+) + NH4(+) + 2-oxoglutarate + NADPH  (intracellular)
   Genes: Cphy_0826 or Cphy_2934 or Cphy_3412 or Cphy_3530 or MetaCyc_GHCL_871_MONOMER

5. L-glutamate:NAD+ oxidoreductase (deaminating), EC 1.4.1.2, 1.4.1.3, 1.4.1.4
   H2O + NAD(+) + L-glutamate ⇌ H(+) + NADH(2-) + NH4(+) + 2-oxoglutarate  (intracellular)
   Genes: Cphy_0826 or Cphy_2934 or Cphy_3412 or Cphy_3530

6. ammonia:NAD+ oxidoreductase, EC 1.7.1.10, 1.7.99.1
   2 H(+) + NADH(2-) + hydroxylamine ⇌ NH4(+) + H2O + NAD(+)  (intracellular)
   Genes: MetaCyc_GHCL_2893_MONOMER

7. Carbon-dioxide:ammonia ligase (ADP-forming,carbamate-phosphorylating), EC 6.3.4.16
   3 H(+) + carbamoyl phosphate(2-) + 2 ADP + phosphate ⇌ CO(2) + NH4(+) + H2O + 2 ATP  (intracellular)
   Genes: Cphy_3101 or MetaCyc_GHCL_583_MONOMER

8. carbonate hydro-lyase (carbon-dioxide-forming), EC 1.6.5.4, 4.2.1.1
   H(+) + bicarbonate ⇌ CO(2) + H2O  (intracellular)
   Genes: Cphy_1464 or MetaCyc_GHCL_1506_MONOMER

9. Nitrile aminohydrolase, EC 3.5.5.1, 3.5.5.2, 3.5.5.5, 3.5.5.7
   2 H2O + a nitrile ⇌ NH4(+) + fatty acid anion  (intracellular)
   Genes: MetaCyc_GHCL_2139_MONOMER

10. ATP:carbamate phosphotransferase, EC 2.7.2.2, 6.3.4.16
   ATP + carbamate ⇌ carbamoyl phosphate(2-) + ADP  (intracellular)
   Genes: Cphy_3101